SRR22360842_bin.8 (ParkinsonLab/Chicken_microbiome): cis-vaccenate biosynthesis
Organism: an organism or community that the file does not name
22 reactions and 3 genes.

- H+ + NADH + But-2-enoyl-[acyl-carrier protein] -> NAD + Butyryl-ACP in the cytosol. Butyryl-[acyl-carrier protein]:malonyl-CoA C-acyltransferase(decarboxylating, oxoacyl- and enoyl-reducing) (EC 1.3.1.9), encoded by k141_54393_1571_684.
- H+ + Butyryl-ACP + Malonyl-acyl-carrierprotein- -> CO2 + ACP + 3-Oxohexanoyl-[acp] in the cytosol. butyryl-[acyl-carrier protein]:malonyl-[acyl-carrier-protein] C-acyltransferase (decarboxylating) (EC 2.3.1.180), encoded by k141_54393_2578_1613.
- H+ + NADH + (2E)-Tetradecenoyl-[acp] -> NAD + Myristoyl-ACP in the cytosol. Tetradecanoyl-[acyl-carrier protein]:malonyl-CoA C-acyltransferase(decarboxylating, oxoacyl- and enoyl-reducing) (EC 1.3.1.9), encoded by k141_54393_1571_684.
- H+ + Myristoyl-ACP + Malonyl-acyl-carrierprotein- -> CO2 + ACP + 3-oxohexadecanoyl-acp in the cytosol. Tetradecanoyl-[acyl-carrier protein]:malonyl-[acyl-carrier-protein] C-acyltransferase (decarboxylating) (EC 2.3.1.180), encoded by k141_54393_2578_1613.
- H+ + NADH + (2E)-Dodecenoyl-[acp] -> NAD + Dodecanoyl-ACP in the cytosol. Dodecanoyl-[acyl-carrier protein]:malonyl-CoA C-acyltransferase(decarboxylating, oxoacyl- and enoyl-reducing) (EC 1.3.1.9), encoded by k141_54393_1571_684.
- H+ + Dodecanoyl-ACP + Malonyl-acyl-carrierprotein- -> CO2 + ACP + 3-oxotetradecanoyl-acp in the cytosol. dodecanoyl-[acyl-carrier-protein]:malonyl-[acyl-carrier-protein] C-acyltransferase (decarboxylating) (EC 2.3.1.180), encoded by k141_54393_2578_1613.
- H2O + Dodecanoyl-ACP -> H+ + ACP + ddca in the cytosol. Dodecanoyl-[acyl-carrier-protein] hydrolase (EC 3.1.2.21), encoded by k141_18449_1920_4301.
- H+ + NADH + (2E)-Octenoyl-[acp] -> NAD + Octanoyl-ACP in the cytosol. Octanoyl-[acyl-carrier protein]:malonyl-CoA C-acyltransferase(decarboxylating, oxoacyl- and enoyl-reducing) (EC 1.3.1.9), encoded by k141_54393_1571_684.
- H+ + Octanoyl-ACP + Malonyl-acyl-carrierprotein- -> CO2 + 3-oxodecanoyl-acp + ACP in the cytosol. Octanoyl-[acyl-carrier protein]:malonyl-[acyl-carrier-protein] C-acyltransferase (decarboxylating) (EC 2.3.1.180), encoded by k141_54393_2578_1613.
- H+ + NADH + (2E)-Hexenoyl-[acp] -> NAD + Hexanoyl-ACP in the cytosol. Hexanoyl-[acyl-carrier protein]:malonyl-CoA C-acyltransferase(decarboxylating, oxoacyl- and enoyl-reducing) (EC 1.3.1.9), encoded by k141_54393_1571_684.
- H+ + Hexanoyl-ACP + Malonyl-acyl-carrierprotein- -> CO2 + ACP + 3-oxooctanoyl-acp in the cytosol. hexanoyl-[acyl-carrier protein]:malonyl-[acyl-carrier-protein] C-acyltransferase (decarboxylating) (EC 2.3.1.180), encoded by k141_54393_2578_1613.
- H+ + NADH + (2E)-Decenoyl-[acp] -> NAD + Decanoyl-ACP in the cytosol. Decanoyl-[acyl-carrier protein]:malonyl-CoA C-acyltransferase(decarboxylating, oxoacyl- and enoyl-reducing) (EC 1.3.1.9), encoded by k141_54393_1571_684.
- H+ + Decanoyl-ACP + Malonyl-acyl-carrierprotein- -> CO2 + ACP + 3-oxododecanoyl-acp in the cytosol. Decanoyl-[acyl-carrier protein]:malonyl-[acyl-carrier-protein] C-acyltransferase (decarboxylating) (EC 2.3.1.180), encoded by k141_54393_2578_1613.
- H+ + NADH + (2E)-Hexadecenoyl-[acp] -> NAD + hexadecanoyl-acp in the cytosol. Hexadecanoyl-[acyl-carrier protein]:malonyl-CoA C-acyltransferase(decarboxylating, oxoacyl- and enoyl-reducing) (EC 1.3.1.9), encoded by k141_54393_1571_684.
- H+ + Malonyl-acyl-carrierprotein- + Acetyl-ACP -> CO2 + ACP + Acetoacetyl-ACP in the cytosol. Acyl-[acyl-carrier-protein]:malonyl-[acyl-carrier-protein] C-acyltransferase (decarboxylating) (EC 2.3.1.180), encoded by k141_54393_2578_1613.
- H+ + NADH + trans-2,3-Dehydroacyl-[acyl-carrier protein] -> NAD + Acyl-[acyl-carrier protein] in the cytosol. acyl-[acyl-carrier-protein]:NAD+ oxidoreductase (EC 1.3.1.9), encoded by k141_54393_1571_684.
- H+ + NADH + (2E)-Octadecenoyl-[acp] -> NAD + Stearoyl-[acyl-carrier protein] in the cytosol. rxn07579 (EC 1.3.1.9), encoded by k141_54393_1571_684.
- H+ + NADH + trans-3-cis-5-dodecenoyl-[acyl-carrier protein] <-> NAD + cis-dodec-5-enoyl-[acyl-carrier protein] in the cytosol. enoyl-[acyl-carrier-protein] reductase (NADH) (n-C12:1) (EC 1.3.1.9), encoded by k141_54393_1571_684.
- H+ + NADH + trans-3-cis-7-myristoleoyl-[acyl-carrier protein] <-> NAD + Tetradecenoyl-ACP in the cytosol. enoyl-[acyl-carrier-protein] reductase (NADH) (n-C14:1) (EC 1.3.1.9), encoded by k141_54393_1571_684.
- H+ + NADH + (2E)-Hexadecenoyl-[acp] -> NAD + Palmitoyl-ACP in the cytosol. trans hexadecenoyl-[acp] reductase (EC 1.3.1.9), encoded by k141_54393_1571_684.
- H+ + NADH + trans-3-cis-9-palmitoleoyl-[acyl-carrier protein] <-> NAD + Hexadecenoyl-ACP in the cytosol. enoyl-[acyl-carrier-protein] reductase (NADH) (n-C16:1) (EC 1.3.1.9), encoded by k141_54393_1571_684.
- H+ + NADH + trans-3-cis-11-vacceoyl-[acyl-carrier protein] <-> NAD + Octadecenoyl-ACP in the cytosol. enoyl-[acyl-carrier-protein] reductase (NADH) (n-C18:1) (EC 1.3.1.9), encoded by k141_54393_1571_684.

Genes: k141_54393_1571_684, k141_54393_2578_1613, k141_18449_1920_4301